Pathway: Fatty acid metabolism - Flammeovirga kamogawensis
KEGG pathway fka01212
Organism: Flammeovirga kamogawensis (Prokaryotes > Bacteria > Bacteroidota > Flammeovirga)
Projected from a reference pathway through KEGG orthologs, so not all of it need apply to this organism.
Class: Pathway map

[Fatty acid biosynthesis, elongation (module M00083, complete in this genome)]
1. Acetyl-[acyl-carrier protein] + Malonyl-[acyl-carrier protein] => Acetoacetyl-[acp]. Acetyl-[acyl-carrier protein] + Malonyl-[acyl-carrier protein] <=> Acetoacetyl-[acp] + CO2 + Acyl-carrier protein (R04355, EC 2.3.1.179). Catalysed by 3-oxoacyl-[acyl-carrier-protein] synthase II: fabF (KM029_16445).
2. Acetoacetyl-[acp] => (3R)-3-Hydroxybutanoyl-[acyl-carrier protein]. (3R)-3-Hydroxybutanoyl-[acyl-carrier protein] + NADP+ <=> Acetoacetyl-[acp] + NADPH + H+ (R04533, EC 1.1.1.100). Catalysed by 3-oxoacyl-[acyl-carrier protein] reductase: KM029_06600, KM029_07135, fabG (KM029_09570), KM029_18345, KM029_25610.
3. (3R)-3-Hydroxybutanoyl-[acyl-carrier protein] => But-2-enoyl-[acyl-carrier protein]. (3R)-3-Hydroxybutanoyl-[acyl-carrier protein] <=> But-2-enoyl-[acyl-carrier protein] + H2O (R04428, EC 4.2.1.59). Catalysed by UDP-3-O-[3-hydroxymyristoyl] N-acetylglucosamine deacetylase / 3-hydroxyacyl-[acyl-carrier-protein] dehydratase: KM029_15240.
4. But-2-enoyl-[acyl-carrier protein] => Butyryl-[acp]. Butyryl-[acp] + NAD+ <=> But-2-enoyl-[acyl-carrier protein] + NADH + H+ (R04429, EC 1.3.1.9). Catalysed by enoyl-[acyl-carrier protein] reductase / trans-2-enoyl-CoA reductase (NAD+): KM029_09335; enoyl-[acyl-carrier protein] reductase II: KM029_01885.
5. Butyryl-[acp] + Malonyl-[acyl-carrier protein] => 3-Oxohexanoyl-[acp]. Butyryl-[acp] + Malonyl-[acyl-carrier protein] <=> 3-Oxohexanoyl-[acp] + CO2 + Acyl-carrier protein (R04952, EC 2.3.1.179). Catalysed by 3-oxoacyl-[acyl-carrier-protein] synthase II: fabF.
6. 3-Oxohexanoyl-[acp] => (3R)-3-Hydroxyhexanoyl-[acyl-carrier protein]. (3R)-3-Hydroxyhexanoyl-[acyl-carrier protein] + NADP+ <=> 3-Oxohexanoyl-[acp] + NADPH + H+ (R04953, EC 1.1.1.100). Catalysed by 3-oxoacyl-[acyl-carrier protein] reductase: KM029_06600, KM029_07135, fabG, KM029_18345, KM029_25610.
7. (3R)-3-Hydroxyhexanoyl-[acyl-carrier protein] => trans-Hex-2-enoyl-[acp]. (3R)-3-Hydroxyhexanoyl-[acyl-carrier protein] <=> trans-Hex-2-enoyl-[acp] + H2O (R04954, EC 4.2.1.59). Catalysed by UDP-3-O-[3-hydroxymyristoyl] N-acetylglucosamine deacetylase / 3-hydroxyacyl-[acyl-carrier-protein] dehydratase: KM029_15240.
8. trans-Hex-2-enoyl-[acp] => Hexanoyl-[acp]. Hexanoyl-[acp] + NAD+ <=> trans-Hex-2-enoyl-[acp] + NADH + H+ (R04955, EC 1.3.1.9). Catalysed by enoyl-[acyl-carrier protein] reductase / trans-2-enoyl-CoA reductase (NAD+): KM029_09335; enoyl-[acyl-carrier protein] reductase II: KM029_01885.
9. Hexanoyl-[acp] + Malonyl-[acyl-carrier protein] => 3-Oxooctanoyl-[acp]. Hexanoyl-[acp] + Malonyl-[acyl-carrier protein] <=> 3-Oxooctanoyl-[acp] + CO2 + Acyl-carrier protein (R04957, EC 2.3.1.179). Catalysed by 3-oxoacyl-[acyl-carrier-protein] synthase II: fabF.
10. 3-Oxooctanoyl-[acp] => (3R)-3-Hydroxyoctanoyl-[acyl-carrier protein]. (3R)-3-Hydroxyoctanoyl-[acyl-carrier protein] + NADP+ <=> 3-Oxooctanoyl-[acp] + NADPH + H+ (R04536, EC 1.1.1.100). Catalysed by 3-oxoacyl-[acyl-carrier protein] reductase: KM029_06600, KM029_07135, fabG, KM029_18345, KM029_25610.
11. (3R)-3-Hydroxyoctanoyl-[acyl-carrier protein] => trans-Oct-2-enoyl-[acp]. (3R)-3-Hydroxyoctanoyl-[acyl-carrier protein] <=> trans-Oct-2-enoyl-[acp] + H2O (R04537, EC 4.2.1.59). Catalysed by UDP-3-O-[3-hydroxymyristoyl] N-acetylglucosamine deacetylase / 3-hydroxyacyl-[acyl-carrier-protein] dehydratase: KM029_15240.
12. trans-Oct-2-enoyl-[acp] => Octanoyl-[acp]. Octanoyl-[acp] + NAD+ <=> trans-Oct-2-enoyl-[acp] + NADH + H+ (R04958, EC 1.3.1.9). Catalysed by enoyl-[acyl-carrier protein] reductase / trans-2-enoyl-CoA reductase (NAD+): KM029_09335; enoyl-[acyl-carrier protein] reductase II: KM029_01885.
13. Octanoyl-[acp] + Malonyl-[acyl-carrier protein] => 3-Oxodecanoyl-[acp]. Octanoyl-[acp] + Malonyl-[acyl-carrier protein] <=> 3-Oxodecanoyl-[acp] + CO2 + Acyl-carrier protein (R04960, EC 2.3.1.179). Catalysed by 3-oxoacyl-[acyl-carrier-protein] synthase II: fabF.
14. 3-Oxodecanoyl-[acp] => (3R)-3-Hydroxydecanoyl-[acyl-carrier protein]. (3R)-3-Hydroxydecanoyl-[acyl-carrier protein] + NADP+ <=> 3-Oxodecanoyl-[acp] + NADPH (R04534, EC 1.1.1.100). Catalysed by 3-oxoacyl-[acyl-carrier protein] reductase: KM029_06600, KM029_07135, fabG, KM029_18345, KM029_25610.
15. (3R)-3-Hydroxydecanoyl-[acyl-carrier protein] => trans-Dec-2-enoyl-[acp]. (3R)-3-Hydroxydecanoyl-[acyl-carrier protein] <=> trans-Dec-2-enoyl-[acp] + H2O (R04535, EC 4.2.1.59). Catalysed by UDP-3-O-[3-hydroxymyristoyl] N-acetylglucosamine deacetylase / 3-hydroxyacyl-[acyl-carrier-protein] dehydratase: KM029_15240.
16. trans-Dec-2-enoyl-[acp] => Decanoyl-[acp]. Decanoyl-[acp] + NAD+ <=> trans-Dec-2-enoyl-[acp] + NADH + H+ (R04961, EC 1.3.1.9). Catalysed by enoyl-[acyl-carrier protein] reductase / trans-2-enoyl-CoA reductase (NAD+): KM029_09335; enoyl-[acyl-carrier protein] reductase II: KM029_01885.
17. Decanoyl-[acp] + Malonyl-[acyl-carrier protein] => 3-Oxododecanoyl-[acp]. Decanoyl-[acp] + Malonyl-[acyl-carrier protein] <=> 3-Oxododecanoyl-[acp] + CO2 + Acyl-carrier protein (R04963, EC 2.3.1.179). Catalysed by 3-oxoacyl-[acyl-carrier-protein] synthase II: fabF.
18. 3-Oxododecanoyl-[acp] => (3R)-3-Hydroxydodecanoyl-[acyl-carrier protein]. (3R)-3-Hydroxydodecanoyl-[acyl-carrier protein] + NADP+ <=> 3-Oxododecanoyl-[acp] + NADPH + H+ (R04964, EC 1.1.1.100). Catalysed by 3-oxoacyl-[acyl-carrier protein] reductase: KM029_06600, KM029_07135, fabG, KM029_18345, KM029_25610.
19. (3R)-3-Hydroxydodecanoyl-[acyl-carrier protein] => trans-Dodec-2-enoyl-[acp]. (3R)-3-Hydroxydodecanoyl-[acyl-carrier protein] <=> trans-Dodec-2-enoyl-[acp] + H2O (R04965, EC 4.2.1.59). Catalysed by UDP-3-O-[3-hydroxymyristoyl] N-acetylglucosamine deacetylase / 3-hydroxyacyl-[acyl-carrier-protein] dehydratase: KM029_15240.
20. trans-Dodec-2-enoyl-[acp] => Dodecanoyl-[acyl-carrier protein]. Dodecanoyl-[acyl-carrier protein] + NAD+ <=> trans-Dodec-2-enoyl-[acp] + NADH + H+ (R04724, EC 1.3.1.9). Catalysed by enoyl-[acyl-carrier protein] reductase / trans-2-enoyl-CoA reductase (NAD+): KM029_09335; enoyl-[acyl-carrier protein] reductase II: KM029_01885.
21. Dodecanoyl-[acyl-carrier protein] + Malonyl-[acyl-carrier protein] => 3-Oxotetradecanoyl-[acp]. Dodecanoyl-[acyl-carrier protein] + Malonyl-[acyl-carrier protein] <=> 3-Oxotetradecanoyl-[acp] + CO2 + Acyl-carrier protein (R04726, EC 2.3.1.179). Catalysed by 3-oxoacyl-[acyl-carrier-protein] synthase II: fabF.
22. 3-Oxotetradecanoyl-[acp] => (3R)-3-Hydroxytetradecanoyl-[acyl-carrier protein]. (3R)-3-Hydroxytetradecanoyl-[acyl-carrier protein] + NADP+ <=> 3-Oxotetradecanoyl-[acp] + NADPH + H+ (R04566, EC 1.1.1.100). Catalysed by 3-oxoacyl-[acyl-carrier protein] reductase: KM029_06600, KM029_07135, fabG, KM029_18345, KM029_25610.
23. (3R)-3-Hydroxytetradecanoyl-[acyl-carrier protein] => trans-Tetradec-2-enoyl-[acp]. (3R)-3-Hydroxytetradecanoyl-[acyl-carrier protein] <=> trans-Tetradec-2-enoyl-[acp] + H2O (R04568, EC 4.2.1.59). Catalysed by UDP-3-O-[3-hydroxymyristoyl] N-acetylglucosamine deacetylase / 3-hydroxyacyl-[acyl-carrier-protein] dehydratase: KM029_15240.
24. trans-Tetradec-2-enoyl-[acp] => Tetradecanoyl-[acp]. Tetradecanoyl-[acp] + NAD+ <=> trans-Tetradec-2-enoyl-[acp] + NADH + H+ (R04966, EC 1.3.1.9). Catalysed by enoyl-[acyl-carrier protein] reductase / trans-2-enoyl-CoA reductase (NAD+): KM029_09335; enoyl-[acyl-carrier protein] reductase II: KM029_01885.
25. Tetradecanoyl-[acp] + Malonyl-[acyl-carrier protein] => 3-Oxohexadecanoyl-[acp]. Tetradecanoyl-[acp] + Malonyl-[acyl-carrier protein] <=> 3-Oxohexadecanoyl-[acp] + CO2 + Acyl-carrier protein (R04968, EC 2.3.1.179). Catalysed by 3-oxoacyl-[acyl-carrier-protein] synthase II: fabF.
26. 3-Oxohexadecanoyl-[acp] => (3R)-3-Hydroxypalmitoyl-[acyl-carrier protein]. (3R)-3-Hydroxypalmitoyl-[acyl-carrier protein] + NADP+ <=> 3-Oxohexadecanoyl-[acp] + NADPH + H+ (R04543, EC 1.1.1.100). Catalysed by 3-oxoacyl-[acyl-carrier protein] reductase: KM029_06600, KM029_07135, fabG, KM029_18345, KM029_25610.
27. (3R)-3-Hydroxypalmitoyl-[acyl-carrier protein] => trans-Hexadec-2-enoyl-[acp]. (3R)-3-Hydroxypalmitoyl-[acyl-carrier protein] <=> trans-Hexadec-2-enoyl-[acp] + H2O (R04544, EC 4.2.1.59). Catalysed by UDP-3-O-[3-hydroxymyristoyl] N-acetylglucosamine deacetylase / 3-hydroxyacyl-[acyl-carrier-protein] dehydratase: KM029_15240.
28. trans-Hexadec-2-enoyl-[acp] => Hexadecanoyl-[acp]. Hexadecanoyl-[acp] + NAD+ <=> trans-Hexadec-2-enoyl-[acp] + NADH + H+ (R04969, EC 1.3.1.9). Catalysed by enoyl-[acyl-carrier protein] reductase / trans-2-enoyl-CoA reductase (NAD+): KM029_09335; enoyl-[acyl-carrier protein] reductase II: KM029_01885.

[Fatty acid biosynthesis, initiation (module M00082, complete in this genome)]
1. Acetyl-CoA => Malonyl-CoA. ATP + Acetyl-CoA + HCO3- <=> ADP + Orthophosphate + Malonyl-CoA (R00742, EC 6.4.1.2). Catalysed by acetyl-CoA carboxylase, biotin carboxylase subunit: accC (KM029_03520), KM029_17240; acetyl-CoA carboxylase carboxyl transferase subunit alpha: KM029_10190; acetyl-CoA carboxylase carboxyl transferase subunit beta: accD (KM029_08185); acetyl-CoA carboxylase biotin carboxyl carrier protein: accB (KM029_03525).
2. Malonyl-CoA => Malonyl-[acyl-carrier protein]. Malonyl-CoA + Acyl-carrier protein <=> CoA + Malonyl-[acyl-carrier protein] (R01626, EC 2.3.1.39). Catalysed by [acyl-carrier-protein] S-malonyltransferase: fabD (KM029_14360).
3. From the substrate of step 1: Acetyl-CoA => Acetyl-[acyl-carrier protein]. Reaction R01624. No gene is listed for this step.
4. Acetyl-[acyl-carrier protein] + Malonyl-[acyl-carrier protein] => Acetoacetyl-[acp]. Reaction R04355 (fabF), as in step 1 of module M00083.
Alternative to steps 3-4: Acetyl-CoA + Malonyl-[acyl-carrier protein] => Acetoacetyl-[acp]. Acetyl-CoA + Malonyl-[acyl-carrier protein] <=> Acetoacetyl-[acp] + CoA + CO2 (R10707, EC 2.3.1.180). Catalysed by 3-oxoacyl-[acyl-carrier-protein] synthase III: KM029_03535, KM029_05620, KM029_06175, KM029_25300.

[Further reactions]
(S)-3-Hydroxyhexadecanoyl-CoA <=> 3-Oxopalmitoyl-CoA. (S)-3-Hydroxyhexadecanoyl-CoA + NAD+ <=> 3-Oxopalmitoyl-CoA + NADH + H+ (R04737, EC 1.1.1.35). Catalysed by 3-hydroxyacyl-CoA dehydrogenase: KM029_14135.
3-Oxopalmitoyl-CoA <=> Tetradecanoyl-CoA + Acetyl-CoA. Tetradecanoyl-CoA + Acetyl-CoA <=> CoA + 3-Oxopalmitoyl-CoA (R03991, EC 2.3.1.16). Catalysed by acetyl-CoA acyltransferase: KM029_14140.
(S)-3-Hydroxytetradecanoyl-CoA <=> 3-Oxotetradecanoyl-CoA. (S)-3-Hydroxytetradecanoyl-CoA + NAD+ <=> 3-Oxotetradecanoyl-CoA + NADH (R04739, EC 1.1.1.35). Catalysed by 3-hydroxyacyl-CoA dehydrogenase: KM029_14135.
3-Oxotetradecanoyl-CoA <=> Lauroyl-CoA + Acetyl-CoA. Lauroyl-CoA + Acetyl-CoA <=> CoA + 3-Oxotetradecanoyl-CoA (R03858, EC 2.3.1.16). Catalysed by acetyl-CoA acyltransferase: KM029_14140.
(S)-3-Hydroxydodecanoyl-CoA <=> 3-Oxododecanoyl-CoA. (S)-3-Hydroxydodecanoyl-CoA + NAD+ <=> 3-Oxododecanoyl-CoA + NADH + H+ (R04741, EC 1.1.1.35). Catalysed by 3-hydroxyacyl-CoA dehydrogenase: KM029_14135.
3-Oxododecanoyl-CoA <=> Decanoyl-CoA + Acetyl-CoA. Decanoyl-CoA + Acetyl-CoA <=> CoA + 3-Oxododecanoyl-CoA (R04742, EC 2.3.1.16). Catalysed by acetyl-CoA acyltransferase: KM029_14140.
(S)-Hydroxydecanoyl-CoA <=> 3-Oxodecanoyl-CoA. (S)-Hydroxydecanoyl-CoA + NAD+ <=> 3-Oxodecanoyl-CoA + NADH + H+ (R04743, EC 1.1.1.35). Catalysed by 3-hydroxyacyl-CoA dehydrogenase: KM029_14135.
3-Oxodecanoyl-CoA <=> Octanoyl-CoA + Acetyl-CoA. Octanoyl-CoA + Acetyl-CoA <=> CoA + 3-Oxodecanoyl-CoA (R03778, EC 2.3.1.16). Catalysed by acetyl-CoA acyltransferase: KM029_14140.
(S)-3-Hydroxyoctanoyl-CoA <=> 3-Oxooctanoyl-CoA. (S)-3-Hydroxyoctanoyl-CoA + NAD+ <=> 3-Oxooctanoyl-CoA + NADH + H+ (R04745, EC 1.1.1.35). Catalysed by 3-hydroxyacyl-CoA dehydrogenase: KM029_14135.
3-Oxooctanoyl-CoA <=> Hexanoyl-CoA + Acetyl-CoA. Hexanoyl-CoA + Acetyl-CoA <=> CoA + 3-Oxooctanoyl-CoA (R04747, EC 2.3.1.16). Catalysed by acetyl-CoA acyltransferase: KM029_14140.
Hexanoyl-CoA => trans-Hex-2-enoyl-CoA. Hexanoyl-CoA + FAD <=> trans-Hex-2-enoyl-CoA + FADH2 (R04751, EC 1.3.8.1). Catalysed by butyryl-CoA dehydrogenase: KM029_14540.
(S)-Hydroxyhexanoyl-CoA <=> 3-Oxohexanoyl-CoA. (S)-Hydroxyhexanoyl-CoA + NAD+ <=> 3-Oxohexanoyl-CoA + NADH + H+ (R04748, EC 1.1.1.35). Catalysed by 3-hydroxyacyl-CoA dehydrogenase: KM029_14135.
3-Oxohexanoyl-CoA <=> Butanoyl-CoA + Acetyl-CoA. Acetyl-CoA + Butanoyl-CoA <=> CoA + 3-Oxohexanoyl-CoA (R01177, EC 2.3.1.16, 2.3.1.9). Catalysed by acetyl-CoA C-acetyltransferase: KM029_00895; acetyl-CoA acyltransferase: KM029_14140.
Butanoyl-CoA <=> Crotonoyl-CoA. Butanoyl-CoA + FAD <=> FADH2 + Crotonoyl-CoA (R01175, EC 1.3.8.1). Catalysed by butyryl-CoA dehydrogenase: KM029_14540.
(S)-3-Hydroxybutanoyl-CoA <=> Acetoacetyl-CoA. (S)-3-Hydroxybutanoyl-CoA + NAD+ <=> Acetoacetyl-CoA + NADH + H+ (R01975, EC 1.1.1.35). Catalysed by 3-hydroxyacyl-CoA dehydrogenase: KM029_14135.
Acetoacetyl-CoA <=> Acetyl-CoA. 2 Acetyl-CoA <=> CoA + Acetoacetyl-CoA (R00238, EC 2.3.1.16, 2.3.1.9). Catalysed by acetyl-CoA C-acetyltransferase: KM029_00895; acetyl-CoA acyltransferase: KM029_14140.
Hexadecanoic acid => Palmitoyl-CoA. ATP + Hexadecanoic acid + CoA <=> AMP + Palmitoyl-CoA + Diphosphate (R01280, EC 6.2.1.3). Catalysed by long-chain-fatty-acid---CoA ligase: KM029_06300, KM029_07110, KM029_08840, KM029_11765, KM029_24450.
Hexadecanoyl-[acp] => 3-Oxostearoyl-[acp]. Hexadecanoyl-[acp] + Malonyl-[acyl-carrier protein] <=> 3-Oxostearoyl-[acp] + Acyl-carrier protein + CO2 (R07762, EC 2.3.1.179). Catalysed by 3-oxoacyl-[acyl-carrier-protein] synthase II: fabF.
3-Oxostearoyl-[acp] => (3R)-3-Hydroxyoctadecanoyl-[acyl-carrier protein]. 3-Oxostearoyl-[acp] + NADPH + H+ <=> (3R)-3-Hydroxyoctadecanoyl-[acyl-carrier protein] + NADP+ (R07763, EC 1.1.1.100). Catalysed by 3-oxoacyl-[acyl-carrier protein] reductase: KM029_06600, KM029_07135, fabG, KM029_18345, KM029_25610.
(2E)-Octadecenoyl-[acp] => Octadecanoyl-[acyl-carrier protein]. (2E)-Octadecenoyl-[acp] + NADH + H+ <=> Octadecanoyl-[acyl-carrier protein] + NAD+ (R07765, EC 1.3.1.9). Catalysed by enoyl-[acyl-carrier protein] reductase II: KM029_01885.
Links Stearoyl-CoA and Oleoyl-CoA. Stearoyl-CoA + 2 Ferrocytochrome b5 + Oxygen + 2 H+ <=> Oleoyl-CoA + 2 Ferricytochrome b5 + 2 H2O (R02222, EC 1.14.19.1). Catalysed by stearoyl-CoA desaturase (Delta-9 desaturase): KM029_14870.

[Modules complete in this genome]
beta-Oxidation, acyl-CoA synthesis (M00086)
Fatty acid biosynthesis, initiation (M00082)
Fatty acid biosynthesis, elongation (M00083)
